Integrated stress response (ISR) signaling pathway - Lactobacillus amylovorus GRL 1112
KEGG pathway lam04156
Organism: Lactobacillus amylovorus GRL 1112 (Prokaryotes > Bacteria > Bacilli > Lactobacillus)
The steps and any description are KEGG's general ones. This genome's genes are matched to them by orthology.
Class: Cellular Processes > Cell growth and death

Genes:
LA2_t10833: tRNA-Met [K14230]
LA2_t10835: tRNA-Met [K14230]
LA2_t10837: tRNA-Met [K14230]
LA2_t10853: tRNA-Met [K14230]
dnaK (LA2_07070): molecular chaperone DnaK [K04043]
groEL (LA2_02115): chaperonin GroEL [K04077; EC 5.6.1.7]
